One subsystem of AGORA2 Comamonas testosteroni NBRC 100989, a genome-scale metabolic model of Comamonas testosteroni NBRC 100989, version 2.01: 23 reactions and 37 genes.

1. alcohol dehydrogenase (ethanol), EC 1.1.1.1, 1.1.1.71
   Ethanol + Nicotinamide adenine dinucleotide <-> Acetaldehyde + proton + Nicotinamide adenine dinucleotide - reduced  (cytosol)
   Genes: COMTE_RS21020 or COMTE_RS22145 or COMTE_RS05900 or COMTE_RS25505 or COMTE_RS23490 or COMTE_RS06155

2. Aldehyde Dehydrogenase (Acetaldehyde, NAD), EC 1.2.1.3, 1.2.1.5
   Acetaldehyde + Water + Nicotinamide adenine dinucleotide -> Acetate + 2 proton + Nicotinamide adenine dinucleotide - reduced  (cytosol)
   Genes: COMTE_RS24940 or COMTE_RS16655 or COMTE_RS17775

3. Acetyl Coenzyme A Synthetase, EC 6.2.1.1
   Acetate + ATP + Coenzyme A -> Acetyl-CoA + AMP + Diphosphate  (cytosol)
   Genes: COMTE_RS14645

4. pyruvate dehydrogenase (dihydrolipoamide) reversible, EC 2.3.1.12
   S-Acetyldihydrolipoamide + Coenzyme A <-> Acetyl-CoA + dihydrolipoamide  (cytosol)
   Genes: COMTE_RS11335

5. pyruvate dehydrogenase (dihydrolipoamide dehydrogenase), EC 1.8.1.4
   dihydrolipoamide + Nicotinamide adenine dinucleotide -> proton + lipoamide + Nicotinamide adenine dinucleotide - reduced  (cytosol)
   Genes: COMTE_RS18590 or COMTE_RS11325

6. aldehyde dehydrogenase D glyceraldehyde NAD
   D-Glyceraldehyde + Water + Nicotinamide adenine dinucleotide -> D-glycerate + 2 proton + Nicotinamide adenine dinucleotide - reduced  (cytosol)
   Genes: COMTE_RS17775 or COMTE_RS16655 or COMTE_RS24940

7. Enolase, EC 4.2.1.11
   D-Glycerate 2-phosphate <-> Water + Phosphoenolpyruvate  (cytosol)
   Genes: 1111078.3.3793_3.peg

8. Pyruvate Kinase, EC 2.7.1.40
   ADP + proton + Phosphoenolpyruvate -> ATP + Pyruvate  (cytosol)
   Genes: 1111078.3.4862_36.peg

9. L-Lactate Dehydrogenase, EC 1.1.1.27
   L-lactate + Nicotinamide adenine dinucleotide <-> proton + Nicotinamide adenine dinucleotide - reduced + Pyruvate  (cytosol)
   Genes: COMTE_RS20390 or COMTE_RS20410 or COMTE_RS23015 or COMTE_RS17045 or COMTE_RS06480

10. phosphoenolpyruvate synthase, EC 2.7.9.2
   ATP + Water + Pyruvate -> AMP + 2 proton + Phosphoenolpyruvate + hydrogenphosphate  (cytosol)
   Genes: COMTE_RS07350 or COMTE_RS19185 or COMTE_RS06090

11. aldose 1-epimerase (glucose), reversible, EC 5.1.3.3
   beta D-glucose <-> D-glucose  (cytosol)
   Genes: COMTE_RS09095

12. Phosphoenolpyruvate Carboxykinase (GTP), EC 4.1.1.32
   GTP + Oxaloacetate -> Carbon dioxide + GDP + Phosphoenolpyruvate  (cytosol)
   Genes: 1111078.3.1473_21.peg

13. Phosphofructokinase, EC 2.7.1.11
   ATP + D-Tagatose 6-phosphate -> ADP + proton + D-Tagatose 1,6-biphosphate  (cytosol)
   Genes: COMTE_RS20180

14. Phosphoglycerate Mutase, EC 5.4.2.1, 5.4.2.11, 5.4.2.12
   D-Glycerate 2-phosphate <-> 3-Phospho-D-glycerate  (cytosol)
   Genes: 1111078.3.4684_33.peg

15. Phosphoglycerate Kinase, EC 2.7.2.3
   3-Phospho-D-glycerate + ATP <-> 3-Phospho-D-glyceroyl phosphate + ADP  (cytosol)
   Genes: 1111078.3.550_30.peg

16. Phosphoglucomutase, EC 5.4.2.2, 5.4.2.5, 5.4.2.8
   D-Glucose 1-phosphate <-> D-Glucose 6-phosphate  (cytosol)
   Genes: COMTE_RS02530

17. alpha-D-Glucose 6-phosphate ketol-isomerase, EC 5.3.1.9
   D-Glucose 6-phosphate <-> beta-D-glucose 6-phosphate  (cytosol)
   Genes: COMTE_RS16875 or COMTE_RS08885

18. beta-D-Glucose 6-phosphate ketol-isomerase, EC 5.3.1.9
   beta-D-glucose 6-phosphate <-> D-Fructose 6-phosphate  (cytosol)
   Genes: COMTE_RS16875 or COMTE_RS08885

19. Phosphofructokinase, EC 2.7.1.11
   ATP + D-Fructose 6-phosphate -> ADP + D-Fructose 1,6-bisphosphate + proton  (cytosol)
   Genes: 1111078.3.3932_22.peg

20. Fructose-Bisphosphate Aldolase, EC 4.1.2.13
   D-Fructose 1,6-bisphosphate <-> Dihydroxyacetone phosphate + Glyceraldehyde 3-phosphate  (cytosol)
   Genes: 1111078.3.4855_5.peg

21. Triose-Phosphate Isomerase, EC 5.3.1.1
   Dihydroxyacetone phosphate <-> Glyceraldehyde 3-phosphate  (cytosol)
   Genes: 1111078.3.3863_45.peg

22. Fructose-Bisphosphatase, EC 3.1.3.11
   D-Fructose 1,6-bisphosphate + Water -> D-Fructose 6-phosphate + hydrogenphosphate  (cytosol)
   Genes: 1111078.3.767_8.peg

23. Glucose-6-Phosphate Isomerase, EC 5.3.1.9
   D-Glucose 6-phosphate <-> D-Fructose 6-phosphate  (cytosol)
   Genes: 1111078.3.1671_27.peg or 1111078.3.3271_27.peg

Genes: COMTE_RS14645, COMTE_RS21020, COMTE_RS22145, COMTE_RS05900, COMTE_RS25505, COMTE_RS23490, COMTE_RS06155, COMTE_RS24940, COMTE_RS16655, COMTE_RS17775, 1111078.3.3793_3.peg, 1111078.3.4855_5.peg, 1111078.3.767_8.peg, COMTE_RS16875, COMTE_RS08885, COMTE_RS09095, COMTE_RS20390, COMTE_RS20410, COMTE_RS23015, COMTE_RS17045, COMTE_RS06480, COMTE_RS11335, COMTE_RS18590, COMTE_RS11325, 1111078.3.1473_21.peg, 1111078.3.3932_22.peg, COMTE_RS20180, 1111078.3.1671_27.peg, 1111078.3.3271_27.peg, 1111078.3.550_30.peg, 1111078.3.4684_33.peg, COMTE_RS02530, COMTE_RS07350, COMTE_RS19185, COMTE_RS06090, 1111078.3.4862_36.peg, 1111078.3.3863_45.peg

Subsystem: Glycolysis/gluconeogenesis